One subsystem of AGORA2 Escherichia coli KTE63, a genome-scale metabolic model of Escherichia coli KTE63, version 2.01: 86 reactions and 76 genes.

1. 2,3-Cyclic UMP 3-nucleotidohydrolase, EC 3.1.4.16
   2,3-cyclic UMP(1-) + Water → 3-UMP(2-) + proton  (cytosol)
   Genes: A1SY_RS20825

2. 2,3-Cyclic CMP 3-nucleotidohydrolase, EC 3.1.4.16
   2,3-Cyclic CMP + Water → 3-cmp + proton  (cytosol)
   Genes: A1SY_RS20825

3. 2,3-Cyclic AMP 3-nucleotidohydrolase, EC 3.1.4.16
   2,3-Cyclic AMP + Water → 3-AMP(2-) + proton  (cytosol)
   Genes: A1SY_RS20825

4. 2,3-Cyclic GMP 3-nucleotidohydrolase, EC 3.1.4.16
   2,3-Cyclic GMP + Water → 3-GMP + proton  (cytosol)
   Genes: A1SY_RS20825

5. Adenylate Kinase, EC 2.7.4.3
   AMP + ATP ⇌ 2 ADP  (cytosol)
   Genes: 1182670.3.1245_17.peg

6. Adentylate Kinase (GTP), EC 2.7.4.10, 2.7.4.4
   AMP + GTP ⇌ ADP + GDP  (cytosol)
   Genes: 1182670.3.1245_17.peg

7. Adenylate Cyclase, EC 4.6.1.1
   ATP → 3,5-cyclic AMP(1-) + Diphosphate  (cytosol)
   Genes: (A1SY_RS04135 or A1SY_RS00380 or WP_000281692.1) or (WP_000281692.1 or A1SY_RS00380 or A1SY_RS04135)

8. 3, 5-Cyclic-Nucleotide Phosphodiesterase, EC 3.1.4.17, 3.1.4.53
   3,5-cyclic AMP(1-) + Water → AMP + proton  (cytosol)
   Genes: A1SY_RS04250

9. ADPribose Diphosphatase, EC 3.6.1.13
   ADPribose + Water → AMP + 2 proton + alpha-D-Ribose 5-phosphate  (cytosol)
   Genes: WP_000917117.1 or A1SY_RS04240

10. AMP nucleosidase, EC 3.2.2.4
   AMP + Water → Adenine + alpha-D-Ribose 5-phosphate  (cytosol)
   Genes: WP_001060232.1 or A1SY_RS09880

11. adenine deaminase, EC 3.5.4.2
   Adenine + Water + proton → Hypoxanthine + Ammonium  (cytosol)
   Genes: WP_001065677.1 or A1SY_RS01020

12. hypoxanthine dehydrogenase, EC 1.17.1.4
   Water + Hypoxanthine + Nicotinamide adenine dinucleotide → proton + Nicotinamide adenine dinucleotide - reduced + Xanthine  (cytosol)
   Genes: A1SY_RS05610 or A1SY_RS05605 or A1SY_RS05600

13. Purine-Nucleoside Phosphorylase (Xanthosine), EC 2.4.2.-, 2.4.2.1
   hydrogenphosphate + xanthosine ⇌ alpha-D-Ribose 1-phosphate + Xanthine  (cytosol)
   Genes: A1SY_RS19850 or A1SY_RS07605 or (WP_000224879.1 or WP_000283878.1)

14. Purine-Nucleoside Phosphorylase (Adenosine), EC 2.4.2.1
   Adenosine + hydrogenphosphate ⇌ Adenine + alpha-D-Ribose 1-phosphate  (cytosol)
   Genes: A1SY_RS19850 or A1SY_RS07605 or (WP_000283878.1 or WP_000224879.1)

15. Ap4A hydrolase, EC 3.6.1.41
   P(1),P(4)-bis(5-adenosyl) tetraphosphate(4-) + Water → 2 ADP + 2 proton  (cytosol)
   Genes: A1SY_RS19520

16. 3, 5-Bisphosphate Nucleotidase, EC 3.1.3.7, 3.1.3.97
   Water + adenosine 3,5-bismonophosphate(4-) → AMP + hydrogenphosphate  (cytosol)
   Genes: A1SY_RS20820

17. 3,5-Cyclic-nucleotide 5-nucleotidohydrolase
   3,5-Cyclic nucleotide + Water ⇌ Nucleoside 5-phosphate  (cytosol)
   Genes: A1SY_RS04250

18. ATPcytidine 5-Phosphotransferase, EC 2.7.1.213, 2.7.1.48
   ATP + Cytidine → ADP + CMP + proton  (cytosol)
   Genes: A1SY_RS09250 or WP_001295424.1 or (A1SY_RS05960 or WP_000808349.1)

19. cytidine kinase (GTP), EC 2.7.1.213, 2.7.1.48
   Cytidine + GTP → CMP + GDP + proton  (cytosol)
   Genes: A1SY_RS09250 or WP_001295424.1 or (WP_000808349.1 or A1SY_RS05960)

20. Cytidylate Kinase (CMP), EC 2.7.4.14, 2.7.4.25
   ATP + CMP ⇌ ADP + CDP  (cytosol)
   Genes: WP_000125016.1 or A1SY_RS15270

21. adenylate kinase (CTP)
   AMP + CTP ⇌ ADP + CDP  (cytosol)
   Genes: 1182670.3.1245_17.peg

22. Nucleoside-Diphosphate Kinase (ATP:CDP), EC 2.7.4.6
   ATP + CDP ⇌ ADP + CTP  (cytosol)
   Genes: A1SY_RS07135 or WP_000963841.1

23. dCTP deaminase, EC 3.5.4.13
   CTP + Water + proton → Ammonium + UTP  (cytosol)
   Genes: A1SY_RS09255 or WP_001234777.1

24. CTP Synthase (NH3), EC 6.3.4.2
   ATP + Ammonium + UTP → ADP + CTP + 2 proton + hydrogenphosphate  (cytosol)
   Genes: A1SY_RS06065 or (WP_000207680.1 or A1SY_RS03595)

25. ribonucleoside-triphosphate reductase (CTP), EC 1.17.4.2
   CTP + Reduced thioredoxin → dCTP + Water + Oxidized thioredoxin  (cytosol)
   Genes: A1SY_RS20720

26. adenylate kinase (dCTP)
   AMP + dCTP ⇌ ADP + dCDP  (cytosol)
   Genes: 1182670.3.1245_17.peg

27. Cytidylate Kinase (dCMP), EC 2.7.4.13, 2.7.4.14, 2.7.4.25
   ATP + dCMP ⇌ ADP + dCDP  (cytosol)
   Genes: WP_000125016.1 or A1SY_RS15270

28. Nucleoside-Diphosphate Kinase (ATP:dCDP), EC 2.7.4.6
   ATP + dCDP ⇌ ADP + dCTP  (cytosol)
   Genes: A1SY_RS07135 or WP_000963841.1

29. dCTP deaminase, EC 3.5.4.13
   dCTP + Water + proton → dUTP + Ammonium  (cytosol)
   Genes: A1SY_RS09255 or WP_001234777.1

30. adenylate kinase (dUTP)
   AMP + dUTP ⇌ ADP + dUDP  (cytosol)
   Genes: 1182670.3.1245_17.peg

31. Nucleoside-Diphosphate Kinase (ATP:dUDP), EC 2.7.4.6
   ATP + dUDP ⇌ ADP + dUTP  (cytosol)
   Genes: A1SY_RS07135 or WP_000963841.1

32. ATP:dUMP Phosphotransferase, EC 3.2.1.18
   ATP + dUMP ⇌ ADP + dUDP  (cytosol)
   Genes: WP_001295237.1 or A1SY_RS01235 or A1SY_RS21700

33. UTPcytidine 5-phosphotransferase, EC 2.7.1.48
   Cytidine + UTP → CMP + proton + UDP  (cytosol)
   Genes: A1SY_RS09250 or WP_001295424.1 or (A1SY_RS05960 or WP_000808349.1)

34. Nucleoside-Diphosphate Kinase (ATP:UDP), EC 2.7.4.6
   ATP + UDP ⇌ ADP + UTP  (cytosol)
   Genes: 1182670.3.3397_16.peg

35. ribonucleoside-triphosphate reductase (UTP), EC 1.17.4.2
   Reduced thioredoxin + UTP → dUTP + Water + Oxidized thioredoxin  (cytosol)
   Genes: A1SY_RS20720

36. Uridine triphosphate:AMP phosphotransferase, EC 2.7.4.10
   AMP + UTP ⇌ ADP + UDP  (cytosol)
   Genes: 1182670.3.1245_17.peg

37. Ribonucleoside-Diphosphate Reductase (CDP), EC 1.17.4.1
   CDP + Reduced thioredoxin → dCDP + Water + Oxidized thioredoxin  (cytosol)
   Genes: A1SY_RS08355 or (A1SY_RS06570 and A1SY_RS06580 and A1SY_RS06575) or A1SY_RS08360

38. Deoxyguanylate Kinase (dGMP:ATP), EC 2.7.4.12, 2.7.4.13, 2.7.4.8
   ATP + dGMP ⇌ ADP + dGDP  (cytosol)
   Genes: (A1SY_RS01235 or WP_001295237.1 or A1SY_RS21700) or (A1SY_RS21700 or A1SY_RS01235 or WP_001295237.1)

39. adenylate kinase (dGTP)
   AMP + dGTP ⇌ ADP + dGDP  (cytosol)
   Genes: 1182670.3.1245_17.peg

40. Nucleoside-Diphosphate Kinase (ATP:dGDP), EC 2.7.4.6
   ATP + dGDP ⇌ ADP + dGTP  (cytosol)
   Genes: A1SY_RS07135 or WP_000963841.1

41. Nucleoside triphosphate tripolyhydrolase, EC 3.1.5.1
   dGTP + Water → Deoxyguanosine + triphosphate(5-)  (cytosol)
   Genes: WP_000057086.1

42. adenylate kinase (Inorganic triphosphate), EC 2.7.4.3
   AMP + triphosphate(5-) ⇌ ADP + Diphosphate  (cytosol)
   Genes: A1SY_RS17335 or WP_001313630.1

43. Deoxyuridine Kinase (ATP:Deoxyuridine), EC 2.7.1.145, 2.7.1.21
   ATP + Deoxyuridine → ADP + dUMP + proton  (cytosol)
   Genes: (WP_000068076.1 or A1SY_RS13165) or WP_001173653.1

44. Thymidylate Synthase, EC 2.1.1.45
   dUMP + 5,10-Methylenetetrahydrofolate → 7,8-Dihydrofolate + dTMP  (cytosol)
   Genes: 1182670.3.3694_20.peg

45. DTMP Kinase, EC 2.7.4.12, 2.7.4.13, 2.7.4.9
   ATP + dTMP → ADP + dTDP  (cytosol)
   Genes: A1SY_RS14445 or WP_001257013.1

46. adenylate kinase (dTTP)
   AMP + dTTP ⇌ ADP + dTDP  (cytosol)
   Genes: 1182670.3.1245_17.peg

47. Nucleoside-Diphosphate Kinase (ATP:dTDP), EC 2.7.4.6
   ATP + dTDP ⇌ ADP + dTTP  (cytosol)
   Genes: A1SY_RS07135 or WP_000963841.1

48. Deoxyuridine Phosphorylase, EC 2.4.2.1, 2.4.2.2, 2.4.2.3, 2.4.2.4
   Deoxyuridine + hydrogenphosphate ⇌ 2-Deoxy-D-ribose 1-phosphate + uracil  (cytosol)
   Genes: A1SY_RS19850 or (WP_000224879.1 or WP_000283878.1)

49. guanosine-5-triphosphate,3-diphosphate diphosphatase, EC 3.6.1.40
   Guanosine 3-diphosphate 5-triphosphate + Water → proton + hydrogenphosphate + Guanosine 3,5-bis(diphosphate)  (cytosol)
   Genes: A1SY_RS00515 or WP_000535977.1

50. guanosine-3,5-bis(diphosphate) 3-diphosphatase, EC 3.1.7.2
   Water + Guanosine 3,5-bis(diphosphate) → GDP + Diphosphate  (cytosol)
   Genes: A1SY_RS01225 or A1SY_RS06055

51. Inosine hydrolase, EC 3.2.2.8
   Water + Inosine → Hypoxanthine + D-ribose  (cytosol)
   Genes: A1SY_RS19630 or A1SY_RS08805

52. Nucleoside-Diphosphate Kinase (ATP:GDP), EC 2.7.4.6
   ATP + GDP ⇌ ADP + GTP  (cytosol)
   Genes: A1SY_RS07135 or WP_000963841.1

53. Nucleoside-Diphosphate Kinase (ATP:DIDP), EC 2.7.4.6
   ATP + dIDP ⇌ ADP + dITP(4-)  (cytosol)
   Genes: WP_000963841.1

54. ATP:nucleoside-phosphate phosphotransferase
   ATP + Nucleoside phosphate ⇌ ADP + Nucleoside diphosphate  (cytosol)
   Genes: A1SY_RS01235 or WP_001295237.1 or A1SY_RS21700

55. 5-Nucleotidase (dAMP), EC 3.1.3.5, 3.1.3.89
   dAMP(2-) + Water → 2-deoxyadenosine + hydrogenphosphate  (cytosol)
   Genes: A1SY_RS17305 or A1SY_RS22645 or A1SY_RS22630 or A1SY_RS22640

56. Deoxyadenosine Deaminase, EC 3.5.4.4
   2-deoxyadenosine + Water + proton → Deoxyinosine + Ammonium  (cytosol)
   Genes: WP_000567511.1 or A1SY_RS11770

57. 5-Nucleotidase (AMP), EC 3.1.3.5
   AMP + Water → Adenosine + hydrogenphosphate  (cytosol)
   Genes: A1SY_RS22640 or A1SY_RS22645 or A1SY_RS22630 or A1SY_RS17305

58. Adenosine Kinase, EC 2.7.1.20, 2.7.1.74
   Adenosine + ATP → ADP + AMP + proton  (cytosol)
   Genes: WP_001269525.1 or A1SY_RS19260

59. 5-Nucleotidase (dGMP), EC 3.1.3.5, 3.1.3.89
   dGMP + Water → Deoxyguanosine + hydrogenphosphate  (cytosol)
   Genes: A1SY_RS22640 or A1SY_RS22645 or A1SY_RS22630 or A1SY_RS17305

60. 3, 5-Cyclic-Nucleotide Phosphodiesterase, EC 3.1.4.17, 3.1.4.35
   3,5-cyclic GMP(1-) + Water → GMP + proton  (cytosol)
   Genes: A1SY_RS04250

61. Guanylate Kinase (GMP:ATP), EC 2.7.4.8
   ATP + GMP ⇌ ADP + GDP  (cytosol)
   Genes: (A1SY_RS21700 or WP_001295237.1 or A1SY_RS01235) or (A1SY_RS21700 or WP_001295237.1 or A1SY_RS01235)

62. guanylate kinase (GMPdATP), EC 2.7.4.8
   dATP + GMP ⇌ dADP + GDP  (cytosol)
   Genes: A1SY_RS21700 or A1SY_RS01235 or WP_001295237.1

63. adenylate kinase (dATP)
   AMP + dATP ⇌ ADP + dADP  (cytosol)
   Genes: 1182670.3.1245_17.peg

64. Nucleoside-Diphosphate Kinase (ATP:dADP), EC 2.7.4.6
   ATP + dADP ⇌ ADP + dATP  (cytosol)
   Genes: A1SY_RS07135 or WP_000963841.1

65. ATP:AMP Phosphotransferase Ec:2.7.4.11
   ATP + dAMP(2-) ⇌ ADP + dADP  (cytosol)
   Genes: A1SY_RS17335 or WP_001313630.1

66. GMP Reductase, EC 1.7.1.7
   GMP + 2 proton + Nicotinamide adenine dinucleotide phosphate - reduced → IMP + Nicotinamide adenine dinucleotide phosphate + Ammonium  (cytosol)
   Genes: 1182670.3.822.peg

67. Adenylosuccinate Synthase, EC 6.3.4.4
   L-aspartate + GTP + IMP → N6-(1,2-Dicarboxyethyl)-AMP + GDP + 2 proton + hydrogenphosphate  (cytosol)
   Genes: 1182670.3.432.peg

68. IMP Dehydrogenase, EC 1.1.1.205
   Water + IMP + Nicotinamide adenine dinucleotide → proton + Nicotinamide adenine dinucleotide - reduced + Xanthosine 5-phosphate  (cytosol)
   Genes: 1182670.3.3383_19.peg

69. GMP Synthase, EC 6.3.5.2
   ATP + L-glutamine + Water + Xanthosine 5-phosphate → AMP + L-glutamate + GMP + 2 proton + Diphosphate  (cytosol)
   Genes: 1182670.3.3384_17.peg

70. 5-Nucleotidase (GMP), EC 3.1.3.5
   GMP + Water → Guanosine + hydrogenphosphate  (cytosol)
   Genes: A1SY_RS17305 or A1SY_RS22630 or A1SY_RS22645 or A1SY_RS22640

71. Guanosine ribohydrolase, EC 3.2.2.1
   Guanosine + Water → Guanine + D-ribose  (cytosol)
   Genes: A1SY_RS19630 or A1SY_RS08805

72. guanosine kinase, EC 2.7.1.73
   ATP + Guanosine → ADP + GMP + proton  (cytosol)
   Genes: A1SY_RS17320

73. Guanosine Aminohydrolase, EC 3.5.4.15
   Guanosine + Water + proton ⇌ Ammonium + xanthosine  (cytosol)
   Genes: A1SY_RS09435

74. Xanthosine hydrolase, EC 3.2.2.8
   Water + xanthosine → D-ribose + Xanthine  (cytosol)
   Genes: A1SY_RS19630 or A1SY_RS08805

75. 5-Nucleotidase (XMP), EC 3.1.3.5
   Water + Xanthosine 5-phosphate → hydrogenphosphate + xanthosine  (cytosol)
   Genes: A1SY_RS17305 or A1SY_RS22630 or A1SY_RS22645 or A1SY_RS22640

76. Ribonucleoside-Diphosphate Reductase (ADP), EC 1.17.4.1
   ADP + Reduced thioredoxin → dADP + Water + Oxidized thioredoxin  (cytosol)
   Genes: A1SY_RS08355 or (A1SY_RS06580 and A1SY_RS06570 and A1SY_RS06575) or A1SY_RS08360

77. Ribonucleoside-Diphosphate Reductase (GDP), EC 1.17.4.1
   GDP + Reduced thioredoxin → dGDP + Water + Oxidized thioredoxin  (cytosol)
   Genes: A1SY_RS08355 or (A1SY_RS06575 and A1SY_RS06580 and A1SY_RS06570) or A1SY_RS08360

78. Ribonucleoside-Diphosphate Reductase (UDP), EC 1.17.4.1
   Reduced thioredoxin + UDP → dUDP + Water + Oxidized thioredoxin  (cytosol)
   Genes: A1SY_RS08355 or (A1SY_RS06580 and A1SY_RS06570 and A1SY_RS06575) or A1SY_RS08360

79. ribonucleoside-triphosphate reductase (ATP), EC 1.17.4.2
   ATP + Reduced thioredoxin → dATP + Water + Oxidized thioredoxin  (cytosol)
   Genes: A1SY_RS20720

80. ribonucleoside-triphosphate reductase (GTP), EC 1.17.4.2
   GTP + Reduced thioredoxin → dGTP + Water + Oxidized thioredoxin  (cytosol)
   Genes: A1SY_RS20720

81. Sulfate Adenylyltransferase, EC 2.7.7.4
   ATP + proton + sulfate → 5-adenylyl sulfate(2-) + Diphosphate  (cytosol)
   Genes: 1182670.3.3596_9.peg or 1182670.3.3597_10.peg

82. Adenylyl-Sulfate Kinase, EC 2.7.1.25
   5-adenylyl sulfate(2-) + ATP → ADP + proton + Phosphoadenosine phosphosulfate  (cytosol)
   Genes: 1182670.3.3595.peg

83. Thymidine Kinase (ATP:Thymidine), EC 2.7.1.145, 2.7.1.21
   ATP + Thymidine → ADP + dTMP + proton  (cytosol)
   Genes: (A1SY_RS13165 or WP_000068076.1) or WP_001173653.1

84. UMP Kinase, EC 2.7.4.14, 2.7.4.22, 2.7.4.4
   ATP + UMP ⇌ ADP + UDP  (cytosol)
   Genes: (A1SY_RS17335 or WP_001313630.1) or (WP_001295237.1 or A1SY_RS01235 or A1SY_RS21700)

85. ITPcytidine 5-phosphotransferase, EC 2.7.4.14
   Cytidine + ITP(3-) → CMP + proton + IDP(3-)  (cytosol)
   Genes: (A1SY_RS15270 or WP_000125016.1) or (A1SY_RS05960 or WP_000808349.1)

86. Nucleoside-Diphosphate Kinase (ATP:IDP), EC 2.7.4.6
   ATP + IDP(3-) ⇌ ADP + ITP(3-)  (cytosol)
   Genes: A1SY_RS07135 or WP_000963841.1

Genes: A1SY_RS20825, WP_001065677.1, A1SY_RS01020, 1182670.3.1245_17.peg, A1SY_RS17335, WP_001313630.1, A1SY_RS04135, A1SY_RS00380, WP_000281692.1, WP_001269525.1, A1SY_RS19260, WP_000917117.1, A1SY_RS04240, 1182670.3.3595.peg, 1182670.3.432.peg, WP_001060232.1, A1SY_RS09880, A1SY_RS19520, A1SY_RS20820, A1SY_RS04250, A1SY_RS06065, WP_000207680.1, A1SY_RS03595, A1SY_RS09250, WP_001295424.1, A1SY_RS05960, WP_000808349.1, A1SY_RS15270, WP_000125016.1, WP_000567511.1, A1SY_RS11770, A1SY_RS09255, WP_001234777.1, A1SY_RS01235, WP_001295237.1, A1SY_RS21700, A1SY_RS14445, WP_001257013.1, WP_000068076.1, A1SY_RS13165, WP_001173653.1, A1SY_RS19850, WP_000224879.1, WP_000283878.1, 1182670.3.822.peg, 1182670.3.3384_17.peg, A1SY_RS19630, A1SY_RS08805, A1SY_RS17320, A1SY_RS00515, WP_000535977.1, A1SY_RS05610, A1SY_RS05605, A1SY_RS05600, 1182670.3.3383_19.peg, A1SY_RS07135, WP_000963841.1, 1182670.3.3397_16.peg, A1SY_RS17305, A1SY_RS22630, A1SY_RS22645, A1SY_RS22640, WP_000057086.1, A1SY_RS01225, A1SY_RS06055, A1SY_RS07605, A1SY_RS08355, A1SY_RS06580, A1SY_RS06570, A1SY_RS06575, A1SY_RS08360, A1SY_RS20720, 1182670.3.3596_9.peg, 1182670.3.3597_10.peg, 1182670.3.3694_20.peg, A1SY_RS09435

Subsystem: Nucleotide interconversion